One subsystem of GEM_coregenes_L_reuteri_in_MRS (Wannesvb/2025_GEMS_syncom_vagina), a genome-scale metabolic model of an organism or community that the file does not name: 6 reactions and 7 genes.
The model file names no subsystems; reactions are grouped by the subsystem or pathway that their identifiers have in BiGG, VMH, KEGG or MetaCyc, so a group may be only a fragment of its pathway.

1. Alanine racemase, EC 5.1.1.1
   L-Alanine <-> D-Alanine  (cytosol)
   Genes: GCF_009733645_1_ASM973364v1_protein_faa_WP_122481769_1 or GCF_020784205_1_ASM2078420v1_protein_faa_WP_003674650_1
   Rhea 20249, 20250; KEGG R00401; MetaNetX MNXR95693

2. Aspartate racemase, EC 5.1.1.13
   D-Aspartate <-> L-Aspartate  (cytosol)
   Genes: GCF_015377805_1_ASM1537780v1_protein_faa_WP_003667304_1
   Rhea 14973, 14974; KEGG R00491; MetaNetX MNXR96097

3. Asparagine synthase (glutamine-hydrolysing), EC 6.3.5.4
   L-Aspartate + ATP + L-Glutamine + H2O -> AMP + L-Asparagine + L-Glutamate + H+ + Diphosphate  (cytosol)
   Genes: GCF_020412465_1_ASM2041246v1_protein_faa_WP_142499427_1
   Rhea 12228, 12229; KEGG R00578; MetaNetX MNXR96059

4. L-asparaginase, EC 3.5.1.1, 3.5.1.38, 3.5.5.4
   L-Asparagine + H2O -> L-Aspartate + Ammonium  (cytosol)
   Genes: GCF_028462635_1_ASM2846263v1_protein_faa_WP_003669417_1
   Rhea 21016, 21017; KEGG R00485; MetaNetX MNXR96056

5. Asparagine synthetase, EC 6.3.1.1, 6.3.5.4
   L-Aspartate + ATP + Ammonium -> AMP + L-Asparagine + H+ + Diphosphate  (cytosol)
   Genes: GCA_001756765_1_ASM175676v1_protein_faa_OFB56707_1
   Rhea 11372, 11373; KEGG R00483; MetaNetX MNXR96060

6. Aspartate transaminase, EC 2.6.1.1
   2-Oxoglutarate + L-Aspartate <-> L-Glutamate + Oxaloacetate  (cytosol)
   Genes: GCF_003174995_1_ASM317499v1_protein_faa_WP_109883536_1
   Rhea 21824, 21825; KEGG R00355; MetaNetX MNXR96079

Subsystem: Alanine and Aspartate Metabolism